One subsystem of cochliobolus_maize_leaf_community (niazchebuet/mazie_CH), a genome-scale metabolic model of an organism or community that the file does not name: 10 reactions and 8 genes.
The model file names no subsystems; reactions are grouped by the subsystem or pathway that their identifiers have in BiGG, VMH, KEGG or MetaCyc, so a group may be only a fragment of its pathway.

- Dodecanoyl-carnitine + Coenzyme A -> Dodecanoyl-CoA + Carnitine in the mitochondrion. Carnitine O-acetyltransferase (EC 2.3.1.7), encoded by 211903.
- Acetyl coenzyme A + Carnitine <-> Acetyl-carnitine + Coenzyme A in the mitochondrion. Carnitine O-acetyltransferase (EC 2.3.1.7), no gene assigned.
- Carnitine + Acetyl coenzyme A <-> Acetyl-carnitine + Coenzyme A in the cytosol. Carnitine O-acetyltransferase (EC 2.3.1.7), encoded by 187748.
- Acetyl coenzyme A + Carnitine <-> Acetyl-carnitine + Coenzyme A in the compartment p. Carnitine O-acetyltransferase (EC 2.3.1.7), encoded by 211903.
- 2-methylbutanoyl-CoA + FAD (mitochondrial) -> 2-Methylcrotonoyl-CoA; Tiglyl-CoA + FADH2 (mitochondrial) in the mitochondrion. 2-methylbutyryl-CoA dehydrogenase (EC 1.3.99.-), no gene assigned.
- Octadecanoyl-CoA + Oxygen -> Octadec-2-enoyl-CoA + Hydrogen peroxide in the compartment p. Long chain fatty acid oxidase (EC 1.3.3.6), encoded by 227512 or 412402 or 229470 or 399528.
- Tetradecanoyl-CoA + Oxygen -> Tetradec-2-enoyl-CoA + Hydrogen peroxide in the compartment p. Long chain fatty acid oxidase (EC 1.3.3.6), encoded by 227512 or 412402 or 229470 or 399528 or 362891.
- Dodecanoyl-CoA + Carnitine <-> Dodecanoyl-carnitine + Coenzyme A in the compartment p. Carnitine O-acetyltransferase (EC 2.3.1.7), encoded by 242883.
- Hexadecanoyl-CoA + Carnitine <-> Hexadecanoyl-carnitine + Coenzyme A in the compartment p. Carnitine O-acetyltransferase (EC 2.3.1.7), encoded by 242883.
- Oxygen + Hexadecanoyl-CoA <-> Hydrogen peroxide + Hexadec-2-enoyl-CoA in the compartment p. RNBC_34, encoded by 399528.

Subsystem: Fatty Acid Metabolism